NT5020 (franciscozorrilla/melanie_screen_GEMs): Alternate Carbon Metabolism
Organism: an organism or community that the file does not name
55 reactions and 50 genes.
The model file names no subsystems; reactions are grouped by the subsystem or pathway that their identifiers have in BiGG, VMH, KEGG or MetaCyc, so a group may be only a fragment of its pathway.

1. 5-dehydro-D-gluconate reductase (5DGLCNR), EC 1.1.1.69
   5-Dehydro-D-gluconate + H+ + NADPH ⇌ D-Gluconate + NADP+  (cytosol)
   Genes: NC_014371_1_324

2. Arabinose-5-phosphate isomerase (A5PISO), EC 5.3.1.13
   D-Ribulose 5-phosphate ⇌ D-Arabinose 5-phosphate  (cytosol)
   Genes: NC_014370_1_660

3. N-Acetylneuraminate lyase (ACNML), EC 4.1.3.3
   N-Acetylneuraminate → N-Acetyl-D-mannosamine + Pyruvate  (cytosol)
   Genes: NC_014371_1_239

4. Alcohol dehydrogenase (glycerol) (ALCD19), EC 1.1.1.72
   D-Glyceraldehyde + H+ + NADH ⇌ Glycerol + NAD+  (cytosol)
   Genes: NC_014371_1_5

5. L-fucose isomerase (ARABDI), EC 5.3.1.3
   D Arabinose ⇌ D-Ribulose  (cytosol)
   Genes: NC_014370_1_15

6. 3,5-cyclic-nucleotide phosphodiesterase (CDGUNPD)
   H2O + Cyclic diguanosine monophosphate → H+ + 5-Phosphoguanylyl(3->5)guanosine  (cytosol)
   Genes: NC_014370_1_461 or NC_014371_1_555

7. D(-)-tartrate dehydratase (DTARTD), EC 4.2.1.81
   D-tartrate → H2O + Oxaloacetate  (cytosol)
   Genes: NC_014371_1_109

8. Glycerol-3-phosphate dehydrogenase (NADP) (G3PD2), EC 1.1.1.94
   Glycerol 3-phosphate + NADP+ ⇌ Dihydroxyacetone phosphate + H+ + NADPH  (cytosol)
   Genes: NC_014370_1_1055

9. Tagatose-bisphosphate aldolase (TGBPA), EC 4.1.2.40
   D-Tagatose 1,6-biphosphate ⇌ Dihydroxyacetone phosphate + Glyceraldehyde 3-phosphate  (cytosol)

10. Glycerol-3-phosphatase (G3PT), EC 3.1.3.21
   Glycerol 3-phosphate + H2O → Glycerol + Phosphate  (cytosol)
   Genes: NC_014370_1_388 or NC_014371_1_441

11. Glucosamine-6-phosphate deaminase (G6PDA), EC 3.5.99.6
   D-Glucosamine 6-phosphate + H2O → D-Fructose 6-phosphate + Ammonium  (cytosol)
   Genes: NC_014371_1_574 or NC_014371_1_575

12. D-fructose 6-phosphate phosphatase (F6PP)
   D-Fructose 6-phosphate + H2O → D-Fructose + Phosphate  (cytosol)
   Genes: NC_014370_1_388

13. Hexokinase (D-fructose:ATP) (HEX7), EC 2.7.1.4
   ATP + D-Fructose → ADP + D-Fructose 6-phosphate + H+  (cytosol)
   Genes: NC_014370_1_133

14. Mannose-6-phosphate isomerase (MAN6PI), EC 5.3.1.8
   D-Mannose 6-phosphate ⇌ D-Fructose 6-phosphate  (cytosol)
   Genes: NC_014370_1_435 or NC_014371_1_257

15. A-galactosidase (melibiose) (GALS3), EC 3.2.1.22
   H2O + Melibiose → D-Galactose + D-Glucose  (cytosol)
   Genes: NC_014371_1_1015

16. Galactokinase (GALKr), EC 2.7.1.6
   ATP + D-Galactose ⇌ ADP + Alpha-D-Galactose 1-phosphate + H+  (cytosol)
   Genes: NC_014371_1_60

17. Galactitol-1-phosphate dehydrogenase (GLTPD), EC 1.1.1.251, 1.1.1.
   Galactitol 1-phosphate + NAD+ ⇌ H+ + NADH + D-Tagatose 6-phosphate  (cytosol)

18. Phosphofructokinase (PFK_2), EC 2.7.1.56
   ATP + D-Tagatose 6-phosphate → ADP + H+ + D-Tagatose 1,6-biphosphate  (cytosol)
   Genes: NC_014371_1_70

19. 3-hydroxyadipyl-CoA dehydrogenase (NAD+) (HADPCOADH3), EC 1.1.1.35
   (3S)-3-Hydroxyadipyl-CoA + NAD+ ⇌ H+ + NADH + 3-Oxoadipyl-CoA  (cytosol)

20. Hydroxypyruvate reductase (NADH) (HPYRRx), EC 1.1.1.81
   H+ + Hydroxypyruvate + NADH → (R)-Glycerate + NAD+  (cytosol)
   Genes: NC_014370_1_797 or NC_014371_1_414 or NC_014371_1_922

21. Ketoinositol reductase (INOSR)
   Myo-Inositol + NADP+ ⇌ H+ + NADPH + 2-Inosose  (cytosol)
   Genes: NC_014371_1_217

22. B-galactosidase (LACZ), EC 3.2.1.23
   H2O + Lactose → D-Galactose + D-Glucose  (cytosol)
   Genes: NC_014371_1_153 or NC_014371_1_585

23. B-galactosidase (LACZpp), EC 3.2.1.23
   H2O + Lactose → D-Galactose + D-Glucose  (periplasm)
   Genes: NC_014371_1_153

24. Methylmalonyl-CoA decarboxylase (MMCD), EC 4.1.1.9
   H+ + (S)-Methylmalonyl-CoA → CO2 + Propanoyl-CoA  (cytosol)

25. Pyruvate synthase (POR3b)
   2-Oxobutanoate + CoA + Ferredoxin (oxidized form 4:2) ⇌ CO2 + H+ + Propanoyl-CoA + Ferredoxin (reduced form 4:2)  (cytosol)
   Genes: NC_014370_1_967 and NC_014370_1_968 and NC_014370_1_969

26. 4-methyl-2-oxopentaoate dehydrogenase (ferredoxin) (VOR1b)
   4-Methyl-2-oxopentanoate + CoA + Ferredoxin (oxidized form 4:2) ⇌ CO2 + H+ + Isovaleryl-CoA + Ferredoxin (reduced form 4:2)  (cytosol)
   Genes: NC_014370_1_967 and NC_014370_1_968 and NC_014370_1_969

27. 3-methyl-2-oxobutanoate dehydrogenase (ferredoxin) (VOR2b)
   3-Methyl-2-oxobutanoate + CoA + Ferredoxin (oxidized form 4:2) ⇌ CO2 + H+ + Isobutyryl-CoA + Ferredoxin (reduced form 4:2)  (cytosol)
   Genes: NC_014370_1_967 and NC_014370_1_968 and NC_014370_1_969

28. 3-methyl-2-oxopentanoate dehydrogenase (ferredoxin) (VOR3b)
   (S)-3-Methyl-2-oxopentanoate + CoA + Ferredoxin (oxidized form 4:2) ⇌ CO2 + H+ + 2-Methylbutanoyl-CoA + Ferredoxin (reduced form 4:2)  (cytosol)
   Genes: NC_014370_1_967 and NC_014370_1_968 and NC_014370_1_969

29. Phosphate acetyltransferase (PTA2), EC 2.3.1.8
   Phosphate + Propanoyl-CoA → CoA + Propanoyl phosphate  (cytosol)
   Genes: NC_014370_1_1226

30. Propionate kinase (PPAKr), EC 2.7.2.15
   ADP + Propanoyl phosphate ⇌ ATP + Propionate (n-C3:0)  (cytosol)
   Genes: NC_014370_1_1227

31. 2-Oxobutanoate formate lyase (OBTFL), EC 2.3.1.54
   2-Oxobutanoate + CoA → Formate + Propanoyl-CoA  (cytosol)
   Genes: NC_014371_1_134 or NC_014371_1_722 or NC_014371_1_723 or (NC_014371_1_722 and NC_014371_1_723)

32. Phosphoglycolate phosphatase (PGLYCP), EC 3.1.3.18
   2-Phosphoglycolate + H2O → Glycolate + Phosphate  (cytosol)
   Genes: NC_014371_1_336 or NC_014371_1_441 or NC_014371_1_519 or NC_014371_1_812

33. Phosphoglucomutase (PGMT), EC 5.4.2.5
   D-Glucose 1-phosphate ⇌ D-Glucose 6-phosphate  (cytosol)
   Genes: NC_014370_1_1053 or NC_014370_1_197

34. Phosphomannomutase (PMANM), EC 5.4.2.8
   D-Mannose 1-phosphate ⇌ D-Mannose 6-phosphate  (cytosol)
   Genes: NC_014370_1_940 or NC_014370_1_957 or NC_014371_1_494

35. Mannose 6-phosphate phosphatase (MN6PP)
   H2O + D-Mannose 6-phosphate → D-Mannose + Phosphate  (cytosol)
   Genes: NC_014370_1_388

36. Hexokinase (D-mannose:ATP) (HEX4), EC 2.7.1.7
   ATP + D-Mannose → ADP + H+ + D-Mannose 6-phosphate  (cytosol)

37. Phosphopentomutase 2 (deoxyribose) (PPM2), EC 5.4.2.7
   2-Deoxy-D-ribose 1-phosphate ⇌ 2-Deoxy-D-ribose 5-phosphate  (cytosol)

38. Deoxyribose-phosphate aldolase (DRPA), EC 4.1.2.4
   2-Deoxy-D-ribose 5-phosphate → Acetaldehyde + Glyceraldehyde 3-phosphate  (cytosol)
   Genes: NC_014370_1_39

39. UDPglucose 4-epimerase (UDPG4E), EC 5.1.3.2
   UDPglucose ⇌ UDPgalactose  (cytosol)
   Genes: NC_014370_1_1412 or NC_014370_1_762 or NC_014370_1_896 or NC_014371_1_341

40. UDPgalactose pyrophosphohydrolase (UDPGALPpp), EC 3.6.1.45
   H2O + UDPgalactose → Alpha-D-Galactose 1-phosphate + 2 H+ + UMP  (periplasm)
   Genes: NC_014370_1_405

41. D-galactose 1-phosphatase (GAL1PPpp), EC 3.1.3.94
   Alpha-D-Galactose 1-phosphate + H2O → D-Galactose + Phosphate  (periplasm)
   Genes: NC_014371_1_202

42. UDPglucose pyrophosphohydrolase (UDPGPpp), EC 3.6.1.9
   H2O + UDPglucose → D-Glucose 1-phosphate + 2 H+ + UMP  (periplasm)
   Genes: NC_014370_1_405

43. Xylose isomerase (XYLI1), EC 5.3.1.5
   D-Xylose ⇌ D-Xylulose  (cytosol)

44. Xylulokinase (XYLK), EC 2.7.1.17
   ATP + D-Xylulose → ADP + H+ + D-Xylulose 5-phosphate  (cytosol)

45. Amylomaltase (maltotriose) (AMALT1), EC 2.4.1.25
   Maltose + Maltotriose → D-Glucose + Maltotetraose  (cytosol)
   Genes: NC_014370_1_160

46. Amylomaltase (maltotetraose) (AMALT2), EC 2.4.1.25
   Maltose + Maltotetraose → D-Glucose + Maltopentaose  (cytosol)
   Genes: NC_014370_1_160

47. Amylomaltase (maltopentaose) (AMALT3), EC 2.4.1.25
   Maltose + Maltopentaose → D-Glucose + Maltohexaose  (cytosol)
   Genes: NC_014370_1_160

48. Amylomaltase (maltohexaose) (AMALT4), EC 2.4.1.25
   Maltose + Maltohexaose → D-Glucose + Maltoheptaose  (cytosol)
   Genes: NC_014370_1_160

49. Maltodextrin glucosidase (maltoheptaose) (MLTG5), EC 3.2.1.20
   H2O + Maltoheptaose → D-Glucose + Maltohexaose  (cytosol)
   Genes: NC_014370_1_158 or NC_014371_1_1015

50. Maltodextrin glucosidase (maltohexaose) (MLTG4), EC 3.2.1.20
   H2O + Maltohexaose → D-Glucose + Maltopentaose  (cytosol)
   Genes: NC_014370_1_158 or NC_014371_1_1015

51. Maltodextrin glucosidase (maltopentaose) (MLTG3), EC 3.2.1.74
   H2O + Maltopentaose → D-Glucose + Maltotetraose  (cytosol)
   Genes: NC_014370_1_158 or NC_014371_1_1015

52. Maltodextrin glucosidase (maltotetraose) (MLTG2)
   H2O + Maltotetraose → D-Glucose + Maltotriose  (cytosol)
   Genes: NC_014370_1_158 or NC_014371_1_1015

53. Maltodextrin glucosidase (maltotriose) (MLTG1), EC 3.2.1.20
   H2O + Maltotriose → D-Glucose + Maltose  (cytosol)
   Genes: NC_014370_1_158 or NC_014371_1_1015

54. Ribose 5-phosphate phosphatase (R5PP)
   H2O + Alpha-D-Ribose 5-phosphate → Phosphate + D-Ribose  (cytosol)
   Genes: NC_014370_1_388

55. Ribokinase (RBK), EC 2.7.1.15
   ATP + D-Ribose → ADP + H+ + Alpha-D-Ribose 5-phosphate  (cytosol)

Genes: NC_014371_1_324, NC_014370_1_660, NC_014371_1_239, NC_014371_1_5, NC_014370_1_160, NC_014370_1_15, NC_014370_1_461, NC_014371_1_555, NC_014370_1_39, NC_014371_1_109, NC_014370_1_388, NC_014370_1_1055, NC_014371_1_441, NC_014371_1_574, NC_014371_1_575, NC_014371_1_202, NC_014371_1_60, NC_014371_1_1015, NC_014370_1_133, NC_014370_1_797, NC_014371_1_414, NC_014371_1_922, NC_014371_1_217, NC_014371_1_153, NC_014371_1_585, NC_014370_1_435, NC_014371_1_257, NC_014370_1_158, NC_014371_1_134, NC_014371_1_722, NC_014371_1_723, NC_014371_1_70, NC_014371_1_336, NC_014371_1_519, NC_014371_1_812, NC_014370_1_1053, NC_014370_1_197, NC_014370_1_940, NC_014370_1_957, NC_014371_1_494, NC_014370_1_967, NC_014370_1_968, NC_014370_1_969, NC_014370_1_1227, NC_014370_1_1226, NC_014370_1_1412, NC_014370_1_762, NC_014370_1_896, NC_014371_1_341, NC_014370_1_405